One subsystem of Path2Models BMID000000142036, a genome-scale metabolic model of Danio rerio: 9 reactions and 11 genes.
The model assigns no subsystems; reactions are grouped by the KEGG pathway of their KEGG reaction, so a group may be only a fragment of its pathway. Arrows are two-way because the pipeline did not curate directions.

1. MNXR59976_i, EC 2.4.1.225
   UDP + MNXM9333 ⇌ alpha-N-Acetyl-D-glucosaminyl-(1->4)-beta-D-glucuronosyl-(1->3)-beta-D-galactosyl-(1->3)-beta-D-galactosyl-(1->4)-beta-D-xylosylproteoglycan + UDP-alpha-D-glucuronate(3-)  (intracellular)
   Genes: ext2 or ext1a or ext1b or ext1c

2. UDP-N-acetyl-D-glucosamine:beta-D-glucuronosyl-(1->3)-beta-D-galactosyl-(1->3)-beta-D-galactosyl-(1->4)-beta-D-xylosyl-proteoglycan, EC 2.4.1.223
   H(+) + UDP + alpha-N-Acetyl-D-glucosaminyl-(1->4)-beta-D-glucuronosyl-(1->3)-beta-D-galactosyl-(1->3)-beta-D-galactosyl-(1->4)-beta-D-xylosylproteoglycan ⇌ UDP-N-acetyl-alpha-D-glucosamine(2-) + 3-beta-D-Glucuronosyl-3-beta-D-galactosyl-4-beta-D-galactosyl-O-beta-D-xylosylprotein  (intracellular)
   Genes: extl3 or extl2

3. UDPglucuronate:3-beta-D-galactosyl-4-beta-D-galactosyl-O-beta-D-xylosylprotein D-glucuronosyltransferase, EC 2.4.1.135
   UDP + 3-beta-D-Glucuronosyl-3-beta-D-galactosyl-4-beta-D-galactosyl-O-beta-D-xylosylprotein ⇌ 3-beta-D-Galactosyl-4-beta-D-galactosyl-O-beta-D-xylosylprotein + UDP-alpha-D-glucuronate(3-)  (intracellular)
   Genes: b3gat3

4. MNXR59969_i, EC 2.4.1.134
   UDP + 3-beta-D-Galactosyl-4-beta-D-galactosyl-O-beta-D-xylosylprotein ⇌ UDP-alpha-D-galactose + MNXM9277  (intracellular)
   Genes: b3galt6

5. MNXR59968_i, EC 2.4.1.133
   UDP + MNXM9277 ⇌ UDP-alpha-D-galactose + D-Xylosylprotein  (intracellular)
   Genes: b4galt7

6. MNXR59967_i, EC 2.4.2.26
   H(+) + UDP + D-Xylosylprotein ⇌ UDP-alpha-D-xylose + Protein serine  (intracellular)
   Genes: xylt1 or xylt2

7. MNXR61388_i, EC 2.4.1.225
   UDP + MNXM97345 ⇌ MNXM13392 + UDP-alpha-D-glucuronate(3-)  (intracellular)
   Genes: ext2 or ext1a or ext1b or ext1c

8. MNXR59977_i, EC 2.4.1.224
   UDP-N-acetyl-alpha-D-glucosamine(2-) + MNXM9333 ⇌ MNXM13392 + UDP  (intracellular)
   Genes: extl3

9. MNXR61389_i, EC 2.4.1.224
   UDP + MNXM97623 ⇌ UDP-N-acetyl-alpha-D-glucosamine(2-) + MNXM97345  (intracellular)
   Genes: ext2 or ext1a or ext1b or ext1c

Genes: b3gat3, xylt1, xylt2, b4galt7, b3galt6, extl3, extl2, ext2, ext1a, ext1b, ext1c

Subsystem: Glycosaminoglycan biosynthesis - heparan sulfate / heparin